Carbon fixation pathways in prokaryotes in Corynebacterium ulcerans 0102
Subsystem of Path2Models BMID000000142169, a genome-scale metabolic model of Corynebacterium ulcerans 0102. It holds 24 reactions and 35 genes.
The model assigns no subsystems; reactions are grouped by the KEGG pathway of their KEGG reaction, so a group may be only a fragment of its pathway. Arrows are two-way because the pipeline did not curate directions.

reaction | equation | compartment | EC | gene rule | PMID
MNXR30609_i: isocitrate hydro-lyase (cis-aconitate-forming) | H2O + cis-aconitate(3-) <-> isocitrate(3-) | intracellular | 4.2.1.3 | CULC0102_1259 | -
MNXR31729_i: Isocitrate:NADP+ oxidoreductase (decarboxylating) | CO(2) + 2-oxoglutarate + NADPH <-> NADP(+) + isocitrate(3-) | intracellular | 1.1.1.42 | CULC0102_0613 | -
MNXR3642_i: 5,10-methylenetetrahydrofolate:NADP+ oxidoreductase | (6R)-5,10-methylenetetrahydrofolate + NADP(+) <-> (6R)-5,10-methenyltetrahydrofolate + NADPH | intracellular | 1.5.1.5 | CULC0102_0603 | -
MNXR3641_i: 5,10-Methenyltetrahydrofolate 5-hydrolase (decyclizing) | H2O + (6R)-5,10-methenyltetrahydrofolate <-> H(+) + 10-formyltetrahydrofolate(2-) | intracellular | 3.5.4.9, 6.3.4.3 | CULC0102_0603 | -
MNXR2319_i: Formate:tetrahydrofolate ligase (ADP-forming) | ATP + formate + (6S)-5,6,7,8-tetrahydrofolate <-> 10-formyltetrahydrofolate(2-) + ADP + phosphate | intracellular | 3.5.4.9, 6.3.4.3 | CULC0102_1224 or CULC0102_0799 or CULC0102_0800 or CULC0102_2060 | -
MNXR443_i: citrate hydro-lyase (cis-aconitate-forming) | H2O + cis-aconitate(3-) <-> citrate | intracellular | 4.2.1.3, 4.2.1.4 | CULC0102_1259 | -
MNXR389_i: acetyl-CoA:oxaloacetate C-acetyltransferase [(pro-S)-carboxymethyl-forming, ADP-phosphorylating] | CoA + citrate + ATP <-> acetyl-CoA(4-) + oxaloacetate + ADP + phosphate | intracellular | 2.3.3.8, 4.1.3.6 | CULC0102_0756 or CULC0102_0805 | -
MNXR4502_i: acetyl-CoA:phosphate acetyltransferase | CoA + acetyl phosphate(2-) <-> acetyl-CoA(4-) + phosphate | intracellular | 2.3.1.8 | CULC0102_2056 | -
MNXR358_i: Acetyl-CoA:carbon-dioxide ligase (ADP-forming) | H(+) + malonyl-CoA(5-) + ADP + phosphate <-> acetyl-CoA(4-) + ATP + bicarbonate | intracellular | 6.4.1.2 | CULC0102_0758 or CULC0102_0635 | -
MNXR4112_i: Pyruvate:carbon-dioxide ligase (ADP-forming) | pyruvate + ATP + bicarbonate <-> H(+) + oxaloacetate + ADP + phosphate | intracellular | 6.4.1.1 | CULC0102_0632 or CULC0102_0722 | -
MNXR3464_i: (S)-malate:NAD+ oxidoreductase | H(+) + NADH(2-) + oxaloacetate <-> NAD(+) + (S)-malate | intracellular | 1.1.1.299, 1.1.1.37, 1.1.1.38 | CULC0102_1811 | -
MNXR2338_i: (S)-malate hydro-lyase (fumarate-forming) | H2O + fumarate(2-) <-> (S)-malate | intracellular | 4.2.1.2 | CULC0102_0892 | -
MNXR3644_i: 5-methyltetrahydrofolate:NAD+ oxidoreductase | H(+) + NADH(2-) + (6R)-5,10-methylenetetrahydrofolate <-> 5-methyltetrahydrofolate(2-) + NAD(+) | intracellular | 1.5.1.20 | CULC0102_1643 | -
MNXR4381_i: phosphate:oxaloacetate carboxy-lyase (adding phosphate;phosphoenolpyruvate-forming) | H(+) + oxaloacetate + phosphate <-> CO(2) + H2O + phosphoenolpyruvate | intracellular | 4.1.1.31 | CULC0102_1334 or CULC0102_2169 | -
MNXR56605_i: pyruvate:ferredoxin 2-oxidoreductase (CoA-acetylating) | H(+) + CO(2) + reduced ferredoxin + acetyl-CoA(4-) <-> CoA + oxidized ferredoxin + pyruvate | intracellular | 1.2.7.-, 1.2.7.1 | CULC0102_0333 or CULC0102_0345 or CULC0102_0630 or CULC0102_1718 | -
MNXR3972_i: 2-oxoglutarate:ferredoxin oxidoreductase (decarboxylating) | 2 H(+) + CO(2) + 2 reduced ferredoxin + succinyl-CoA(5-) <-> CoA + 2 oxidized ferredoxin + 2-oxoglutarate | intracellular | 1.2.7.3 | CULC0102_0333 or CULC0102_0630 or CULC0102_1673 | -
MNXR4414_i: ATP:pyruvate,water phosphotransferase | H2O + pyruvate + ATP <-> 2 H(+) + AMP + phosphoenolpyruvate + phosphate | intracellular | 2.7.9.2 | CULC0102_1584 | -
MNXR4384_i: Propanoyl-CoA:carbon-dioxide ligase (ADP-forming) | H(+) + (S)-methylmalonyl-CoA(5-) + ADP + phosphate <-> ATP + bicarbonate + propionyl-CoA(4-) | intracellular | 6.4.1.3 | CULC0102_0644 or CULC0102_0645 | -
MNXR1863_i: (S)-3-Hydroxybutanoyl-CoA hydro-lyase | H2O + crotonoyl-CoA(4-) <-> (S)-3-hydroxybutanoyl-CoA(4-) | intracellular | 4.2.1.-, 4.2.1.116, 4.2.1.17, 4.2.1.55 | CULC0102_0763 | -
MNXR3604_i: (R)-Methylmalonyl-CoA CoA-carbonylmutase | succinyl-CoA(5-) <-> (R)-methylmalonyl-CoA(5-) | intracellular | 5.4.99.2 | CULC0102_1248 or CULC0102_1249 | -
MNXR3601_i: Methylmalonyl-CoA epimerase | (R)-methylmalonyl-CoA(5-) <-> (S)-methylmalonyl-CoA(5-) | intracellular | 5.1.99.1 | CULC0102_1012 | -
MNXR4458_i: 3-Hydroxypropionyl-CoA hydro-lyase | H2O + acryloyl-CoA(4-) <-> 3-hydroxypropanoyl-CoA(4-) | intracellular | 4.2.1.116, 4.2.1.17 | CULC0102_0763 | -
MNXR390_i: ATP:acetate phosphotransferase | acetyl phosphate(2-) + ADP <-> acetate + ATP | intracellular | 2.7.2.1, 2.7.2.15 | CULC0102_2055 | -
MNXR55430_i: Succinate:(acceptor) oxidoreductase | H(+) + succinate(2-) + FAD <-> H(+) + FADH2 + fumarate(2-) | intracellular | 1.3.5.1, 1.3.99.1 | CULC0102_0335 or CULC0102_0336 or CULC0102_0337 | -